One subsystem of AGORA2 Klebsiella quasipneumoniae 700603, a genome-scale metabolic model of Klebsiella quasipneumoniae 700603, version 2.01: 18 reactions and 7 genes.
Reactions are grouped by the subsystem they have in other AGORA2 strains.

reaction | equation | compartment | EC | gene rule | PMID
Hydrolysis of L-alanyl-L-aspartate | L-alanyl-L-aspartate + Water <-> L-alanine + L-aspartate | cytoplasm | 3.4.11.23 | KP700603_RS12270 or KP700603_RS06100 or KP700603_RS03365 or KP700603_RS25295 or KP700603_RS11385 or KP700603_RS19515 or KP700603_RS23375 or KP700603_RS19515 | -
Hydrolysis of L-alanyl-L-glutamine | L-alanyl-L-glutamine + Water <-> L-alanine + L-glutamine | cytoplasm | 3.4.11.23 | KP700603_RS12270 or KP700603_RS06100 or KP700603_RS03365 or KP700603_RS25295 or KP700603_RS11385 or KP700603_RS19515 or KP700603_RS23375 or KP700603_RS19515 | -
Hydrolysis of L-alanyl-L-glutamate | L-alanyl-L-glutamate + Water <-> L-alanine + L-glutamate | cytoplasm | 3.4.11.23 | KP700603_RS12270 or KP700603_RS06100 or KP700603_RS03365 or KP700603_RS25295 or KP700603_RS11385 or KP700603_RS19515 or KP700603_RS23375 or KP700603_RS19515 | -
Hydrolysis of L-alanylglycine | L-alanylglycine + Water <-> L-alanine + Glycine | cytoplasm | 3.4.11.23 | KP700603_RS06100 or KP700603_RS12270 or KP700603_RS03365 or KP700603_RS25295 or KP700603_RS11385 or KP700603_RS19515 or KP700603_RS23375 or KP700603_RS19515 | -
Hydrolysis of L-alanyl-L-histidine | L-alanyl-L-histidine + Water <-> L-alanine + L-histidine | cytoplasm | 3.4.11.23 | KP700603_RS06100 or KP700603_RS12270 or KP700603_RS03365 or KP700603_RS25295 or KP700603_RS11385 or KP700603_RS19515 or KP700603_RS23375 or KP700603_RS19515 | -
Hydrolysis of L-alanyl-L-leucine | L-alanyl-L-leucine + Water <-> L-alanine + L-leucine | cytoplasm | 3.4.11.23 | KP700603_RS06100 or KP700603_RS12270 or KP700603_RS03365 or KP700603_RS25295 or KP700603_RS11385 or KP700603_RS19515 or KP700603_RS23375 or KP700603_RS19515 | -
Hydrolysis of L-alanyl-L-threonine | L-alanyl-L-threonine + Water <-> L-alanine + L-threonine | cytoplasm | 3.4.11.23 | KP700603_RS12270 or KP700603_RS06100 or KP700603_RS03365 or KP700603_RS25295 or KP700603_RS11385 or KP700603_RS19515 or KP700603_RS23375 or KP700603_RS19515 | -
Hydrolysis of L-methionyl-L-alanine | Water + L-methionyl-L-alanine <-> L-alanine + L-methionine | cytoplasm | 3.4.11.23 | KP700603_RS12270 or KP700603_RS06100 or KP700603_RS03365 or KP700603_RS25295 or KP700603_RS11385 or KP700603_RS19515 or KP700603_RS23375 or KP700603_RS19515 | -
Hydrolysis of Glycyl-L-methionine | Glycyl-L-methionine + Water <-> Glycine + L-methionine | cytoplasm | 3.4.11.23 | KP700603_RS12270 or KP700603_RS06100 or KP700603_RS03365 or KP700603_RS25295 or KP700603_RS11385 or KP700603_RS19515 or KP700603_RS23375 or KP700603_RS19515 | -
Hydrolysis of Glycyl-L-asparagine | Glycyl-L-asparagine + Water <-> L-asparagine + Glycine | cytoplasm | 3.4.11.23 | KP700603_RS06100 or KP700603_RS12270 or KP700603_RS03365 or KP700603_RS25295 or KP700603_RS11385 or KP700603_RS19515 or KP700603_RS23375 or KP700603_RS19515 | -
Hydrolysis of Glycyl-L-aspartate | Glycyl-L-aspartate + Water <-> L-aspartate + Glycine | cytoplasm | 3.4.11.23 | KP700603_RS06100 or KP700603_RS12270 or KP700603_RS03365 or KP700603_RS25295 or KP700603_RS11385 or KP700603_RS19515 or KP700603_RS23375 or KP700603_RS19515 | -
Hydrolysis of Glycyl-L-glutamine | Glycyl-L-glutamine + Water <-> L-glutamine + Glycine | cytoplasm | 3.4.11.23 | KP700603_RS12270 or KP700603_RS06100 or KP700603_RS03365 or KP700603_RS25295 or KP700603_RS11385 or KP700603_RS19515 or KP700603_RS23375 or KP700603_RS19515 | -
Hydrolysis of Glycyl-L-glutamate | Glycyl-L-glutamate + Water <-> L-glutamate + Glycine | cytoplasm | 3.4.11.23 | KP700603_RS06100 or KP700603_RS12270 or KP700603_RS03365 or KP700603_RS25295 or KP700603_RS11385 or KP700603_RS19515 or KP700603_RS23375 or KP700603_RS19515 | -
Hydrolysis of Glycylleucine | Glycylleucine + Water <-> Glycine + L-leucine | cytoplasm | 3.4.11.2 | KP700603_RS12270 or KP700603_RS06100 or KP700603_RS03365 or KP700603_RS25295 or KP700603_RS11385 or KP700603_RS19515 or KP700603_RS23375 or KP700603_RS19515 | -
Hydrolysis of Glycylphenylalanine | Glycylphenylalanine + Water <-> Glycine + L-phenylalanine | cytoplasm | 3.4.11.2 | KP700603_RS12270 or KP700603_RS06100 or KP700603_RS03365 or KP700603_RS25295 or KP700603_RS11385 or KP700603_RS19515 or KP700603_RS23375 or KP700603_RS19515 | -
Hydrolysis of Prolylglycine | Glycylproline + Water <-> Glycine + L-proline | cytoplasm | 3.4.13.18 | KP700603_RS12270 or KP700603_RS06100 or KP700603_RS03365 or KP700603_RS25295 or KP700603_RS11385 or KP700603_RS19515 or KP700603_RS23375 or KP700603_RS19515 | -
Hydrolysis of Glycyl-L-tyrosine | Glycyl-L-tyrosine + Water <-> Glycine + L-tyrosine | cytoplasm | 3.4.11.23 | KP700603_RS12270 or KP700603_RS06100 or KP700603_RS03365 or KP700603_RS25295 or KP700603_RS11385 or KP700603_RS19515 or KP700603_RS23375 or KP700603_RS19515 | -
Gly-Cys aminopeptidase | Gly-Cys + Water -> L-cysteine + Glycine | cytoplasm | - | KP700603_RS12270 or KP700603_RS06100 or KP700603_RS03365 or KP700603_RS25295 or KP700603_RS11385 or KP700603_RS19515 or KP700603_RS23375 or KP700603_RS19515 | -

Subsystem: Peptide metabolism